Cell Envelope Biosynthesis in Escherichia coli O176:H45 (genome 2810408.4)
Subsystem of BiGGr 2810408_4, a genome-scale metabolic model of Escherichia coli O176:H45 (genome 2810408.4). It holds 54 reactions and 37 genes.
The model file names no subsystems; reactions are grouped by the subsystem or pathway that their identifiers have in BiGG, VMH, KEGG or MetaCyc, so a group may be only a fragment of its pathway.

reaction | equation | compartment | EC | gene rule | PMID
phosphoglucosamine mutase | alpha-D-glucosamine 1-phosphate(1-) ⇌ alpha-D-glucosamine 6-phosphate(1-) | cytosol | 5.4.2.10 | GBDBDDFG_00534 | -
glutamate racemase | D-glutamate(1-) ⇌ L-glutamate(1-) | cytosol | 5.1.1.3 | GBDBDDFG_04166 | -
glucosamine-1-phosphate N-acetyltransferase | acetyl-CoA(4-) + alpha-D-glucosamine 1-phosphate(1-) → N-acetyl-alpha-D-glucosamine 1-phosphate(2-) + coenzyme A(4-) + hydron | cytosol | 2.3.1.157, 2.3.1.4 | GBDBDDFG_04391 | -
UDP-N-acetylglucosamine diphosphorylase | N-acetyl-alpha-D-glucosamine 1-phosphate(2-) + hydron + UTP(4-) → diphosphate(3-) + UDP-N-acetyl-alpha-D-glucosamine(2-) | cytosol | 2.7.7.23 | GBDBDDFG_04391 | -
UDP-N-acetylglucosamine 2-epimerase | UDP-N-acetyl-alpha-D-glucosamine(2-) ⇌ UDP-N-acetyl-alpha-D-mannosamine(2-) | cytosol | 5.1.3.14 | GBDBDDFG_04338 | -
UDP-N-acetyl-D-mannosamine oxidoreductase | water + 2 NAD(1-) + UDP-N-acetyl-alpha-D-mannosamine(2-) → 3 hydron + 2 NADH(2-) + UDP-N-acetyl-alpha-D-mannosaminouronate(3-) | cytosol | 1.1.1.336 | GBDBDDFG_04337 | -
GDP-4-oxo-L-fucose reductase | GDP-4-dehydro-6-deoxy-alpha-D-mannose(2-) + hydron + NADPH(4-) → GDP-beta-L-fucose(2-) + NADP(3-) | cytosol | 1.1.1.271 | GBDBDDFG_01679 | -
glucose-1-phosphate thymidylyltransferase | dTTP(4-) + D-glucopyranose 1-phosphate(2-) + hydron → dTDP-alpha-D-glucose(2-) + diphosphate(3-) | cytosol | 2.7.7.24 | GBDBDDFG_04335 | -
dTDPglucose 4,6-dehydratase | dTDP-alpha-D-glucose(2-) → dTDP-4-dehydro-6-deoxy-alpha-D-glucose(2-) + water | cytosol | 4.2.1.46 | GBDBDDFG_01348 | -
dTDP-4-dehydrorhamnose 3,5-epimerase | dTDP-4-dehydro-6-deoxy-alpha-D-glucose(2-) → dTDP-4-dehydro-beta-L-rhamnose(2-) | cytosol | 5.1.3.13 | GAP | -
dTDP-4-dehydrorhamnose reductase | dTDP-4-dehydro-beta-L-rhamnose(2-) + hydron + NADPH(4-) → dTDP-6-deoxy-beta-L-mannose(2-) + NADP(3-) | cytosol | 1.1.1.133 | GAP | -
UDP-N-acetylenolpyruvoylglucosamine reductase | hydron + NADPH(4-) + UDP-N-acetyl-3-O-(1-carboxylatovinyl)-alpha-D-glucosamine(3-) → NADP(3-) + UDP-N-acetyl-alpha-D-muramate(3-) | cytosol | 1.3.1.98 | GBDBDDFG_04161 | -
UDP-N-acetylmuramoyl-L-alanine synthetase | L-alanine + ATP(4-) + UDP-N-acetyl-alpha-D-muramate(3-) → ADP(3-) + hydron + hydrogenphosphate + UDP-N-acetylmuramoyl-L-alaninate(3-) | cytosol | 6.3.2.8 | GBDBDDFG_03674 | -
D-alanine-D-alanine ligase (reversible) | 2 D-alanine + ATP(4-) ⇌ ADP(3-) + D-alanyl-D-alanine zwitterion + hydron + hydrogenphosphate | cytosol | 6.3.2.4 | GBDBDDFG_03401 or GBDBDDFG_03673 | -
UDP-N-acetylmuramoyl-L-alanyl-D-glutamyl-meso-2,6-diaminopimeloyl-D-alanyl-D-alanine synthetase | D-alanyl-D-alanine zwitterion + ATP(4-) + UDP-N-acetyl-alpha-D-muramoyl-L-alanyl-D-gamma-glutamyl-meso-2,6-diaminoheptanedioate(4-) → ADP(3-) + hydron + hydrogenphosphate + UDP-N-acetylmuramoyl-L-alanyl-gamma-D-glutamyl-meso-2,6-diaminopimeloyl-D-alanyl-D-alaninate(4-) | cytosol | 6.3.2.10 | GBDBDDFG_03679 | -
UTP-glucose-1-phosphate uridylyltransferase (irreversible) | D-glucopyranose 1-phosphate(2-) + hydron + UTP(4-) → diphosphate(3-) + UDP-alpha-D-glucose(2-) | cytosol | 2.7.7.64, 2.7.7.9 | GBDBDDFG_01690 | -
UDPglucose 6-dehydrogenase | water + 2 NAD(1-) + UDP-alpha-D-glucose(2-) → 3 hydron + 2 NADH(2-) + UDP-alpha-D-glucuronate(3-) | cytosol | 1.1.1.22 | GBDBDDFG_01702 | -
mannose-1-phosphate guanylyltransferase (GDP) | GDP(3-) + hydron + alpha-D-mannose 1-phosphate(2-) → GDP-alpha-D-mannose(2-) + hydrogenphosphate | cytosol | 2.7.7.22 | GBDBDDFG_01697 | -
GDP-mannose mannosyl hydrolase | GDP-alpha-D-mannose(2-) + water → GDP(3-) + hydron + D-mannopyranose | cytosol | - | GBDBDDFG_01680 | -
GDP-mannose phyrophosphatase | GDP-alpha-D-mannose(2-) + water → guanosine 5'-monophosphate(2-) + 2 hydron + alpha-D-mannose 1-phosphate(2-) | cytosol | 3.6.1.-, 3.6.1.21 | GBDBDDFG_01248 | -
undecaprenyl-phosphate glucose phosphotransferase | ditrans,polycis-undecaprenyl phosphate(2-) + UDP-alpha-D-glucose(2-) ⇌ alpha-D-glucosyl ditrans,polycis-undecaprenyl diphosphate(2-) + uridine 5'-monophosphate(2-) | cytosol | - | GBDBDDFG_01684 | -
phospho-N-acetylmuramoyl-pentapeptide-transferase (meso-2,6-diaminopimelate) | ditrans,polycis-undecaprenyl phosphate(2-) + UDP-N-acetylmuramoyl-L-alanyl-gamma-D-glutamyl-meso-2,6-diaminopimeloyl-D-alanyl-D-alaninate(4-) → undecaprenyldiphospho-N-acetylmuramoyl-L-alanyl-D-gamma-glutamyl-meso-2,6-diaminopimeloyl-D-alanyl-D-alanine(4-) + uridine 5'-monophosphate(2-) | cytosol | 2.7.8.13 | GBDBDDFG_03678 | -
UDP-N-acetylglucosamine-N-acetylmuramyl-(pentapeptide)pyrophosphoryl-undecaprenol N-acetylglucosamine transferase | UDP-N-acetyl-alpha-D-glucosamine(2-) + undecaprenyldiphospho-N-acetylmuramoyl-L-alanyl-D-gamma-glutamyl-meso-2,6-diaminopimeloyl-D-alanyl-D-alanine(4-) → hydron + undecaprenyldiphospho-N-acetyl-(N-acetylglucosaminyl)muramoyl-L-alanyl-D-gamma-glutamyl-meso-2,6-diaminopimeloyl-D-alanyl-D-alanine(4-) + UDP(3-) | cytosol | 2.4.1.227 | GBDBDDFG_03675 | -
UDP-N-acetylmuramoyl-L-alanyl-D-glutamate synthetase | ATP(4-) + D-glutamate(1-) + UDP-N-acetylmuramoyl-L-alaninate(3-) → ADP(3-) + hydron + hydrogenphosphate + UDP-N-acetyl-alpha-D-muramoyl-L-alanyl-D-glutamate(4-) | cytosol | 6.3.2.9 | GBDBDDFG_03677 | -
UDP-N-acetylmuramoyl-L-alanyl-D-glutamyl-meso-2,6-diaminopimelate synthetase | meso-2,6-diaminopimelic acid dizwitterion + ATP(4-) + UDP-N-acetyl-alpha-D-muramoyl-L-alanyl-D-glutamate(4-) → ADP(3-) + hydron + hydrogenphosphate + UDP-N-acetyl-alpha-D-muramoyl-L-alanyl-D-gamma-glutamyl-meso-2,6-diaminoheptanedioate(4-) | cytosol | 6.3.2.13 | GBDBDDFG_03680 | -
UDP-N-acetyl-D-mannosaminuronic acid transferase | UDP-N-acetyl-alpha-D-mannosaminouronate(3-) + N-acetyl-alpha-D-glucosaminyl-1-diphospho-ditrans,polycis-undecaprenol(2-) → hydron + UDP(3-) + beta-D-ManNAcA-(1->4)-alpha-D-GlcNAc-1-diphospho-ditrans,polycis-undecaprenol(3-) | cytosol | 2.4.1.180 | GBDBDDFG_04329 | -
UDP-N-acetylglucosamine:undecaprenylphosphate N-acetylglucosamine -1-phosphate transferase | UDP-N-acetyl-alpha-D-glucosamine(2-) + ditrans,polycis-undecaprenyl phosphate(2-) → uridine 5'-monophosphate(2-) + N-acetyl-alpha-D-glucosaminyl-1-diphospho-ditrans,polycis-undecaprenol(2-) | cytosol | - | GBDBDDFG_04340 | -
fatty-acid-CoA ligase (hexadecanoate transport via vectoral Co-A coupling) | ATP(4-) [cytosol] + coenzyme A(4-) [cytosol] + hydron [periplasm] + hexadecanoate [periplasm] → adenosine 5'-monophosphate(2-) [cytosol] + hydron [cytosol] + palmitoyl-CoA(4-) [cytosol] + diphosphate(3-) [cytosol] | several | - | GBDBDDFG_02071 or GBDBDDFG_01964 | -
fatty-acid-CoA thioesterase (hexadecanoate) | water + palmitoyl-CoA(4-) → coenzyme A(4-) + hydron + hexadecanoate | cytosol | 3.1.2.2, 3.1.2.22 | GBDBDDFG_03329 | -
fatty-acid-CoA ligase (octadecanoate transport via vectoral Co-A coupling) | ATP(4-) [cytosol] + coenzyme A(4-) [cytosol] + hydron [periplasm] + octadecanoate [periplasm] → adenosine 5'-monophosphate(2-) [cytosol] + hydron [cytosol] + diphosphate(3-) [cytosol] + stearoyl-CoA(4-) [cytosol] | several | - | GBDBDDFG_02071 or GBDBDDFG_01964 | -
fatty-acid-CoA thioesterase (octadecanoate) | water + stearoyl-CoA(4-) → coenzyme A(4-) + hydron + octadecanoate | cytosol | 3.1.2.2 | GBDBDDFG_03329 | -
fatty-acid-CoA ligase (octanoate transport via vectoral Co-A coupling) | ATP(4-) [cytosol] + coenzyme A(4-) [cytosol] + hydron [periplasm] + octanoate [periplasm] → adenosine 5'-monophosphate(2-) [cytosol] + hydron [cytosol] + octanoyl-CoA(4-) [cytosol] + diphosphate(3-) [cytosol] | several | - | GBDBDDFG_01964 or GBDBDDFG_02071 | -
fatty-acid-CoA thioesterase (octanoate) | water + octanoyl-CoA(4-) → coenzyme A(4-) + hydron + octanoate | cytosol | - | GBDBDDFG_03329 | -
fatty-acid-CoA ligase (hexanoate transport via vectoral Co-A coupling) | ATP(4-) [cytosol] + coenzyme A(4-) [cytosol] + hydron [periplasm] + hexanoate [periplasm] → adenosine 5'-monophosphate(2-) [cytosol] + hydron [cytosol] + hexanoyl-CoA(4-) [cytosol] + diphosphate(3-) [cytosol] | several | - | GBDBDDFG_01964 or GBDBDDFG_02071 | -
fatty-acid-CoA thioesterase (hexanoate) | water + hexanoyl-CoA(4-) → coenzyme A(4-) + hydron + hexanoate | cytosol | - | GBDBDDFG_03329 | -
fatty-acid-CoA ligase (decanoate transport via vectoral Co-A coupling) | ATP(4-) [cytosol] + coenzyme A(4-) [cytosol] + decanoate [periplasm] + hydron [periplasm] → adenosine 5'-monophosphate(2-) [cytosol] + decanoyl-CoA(4-) [cytosol] + hydron [cytosol] + diphosphate(3-) [cytosol] | several | - | GBDBDDFG_01964 or GBDBDDFG_02071 | -
fatty-acid-CoA thioesterase (decanoate) | decanoyl-CoA(4-) + water → coenzyme A(4-) + decanoate + hydron | cytosol | 3.1.2.2 | GBDBDDFG_03329 | -
fatty-acid-CoA ligase (dodecanoate transport via vectoral Co-A coupling) | ATP(4-) [cytosol] + coenzyme A(4-) [cytosol] + dodecanoate [periplasm] + hydron [periplasm] → adenosine 5'-monophosphate(2-) [cytosol] + lauroyl-CoA(4-) [cytosol] + hydron [cytosol] + diphosphate(3-) [cytosol] | several | - | GBDBDDFG_02071 or GBDBDDFG_01964 | -
fatty-acid-CoA thioesterase (dodecanoate) | lauroyl-CoA(4-) + water → coenzyme A(4-) + dodecanoate + hydron | cytosol | 3.1.2.2 | GBDBDDFG_03329 | -
fatty-acid-CoA ligase (tetradecanoate transport via vectoral Co-A coupling) | ATP(4-) [cytosol] + coenzyme A(4-) [cytosol] + hydron [periplasm] + tetradecanoate [periplasm] → adenosine 5'-monophosphate(2-) [cytosol] + hydron [cytosol] + diphosphate(3-) [cytosol] + myristoyl-CoA(4-) [cytosol] | several | - | GBDBDDFG_02071 or GBDBDDFG_01964 | -
fatty-acid-CoA thioesterase (tetradecanoate) | water + myristoyl-CoA(4-) → coenzyme A(4-) + hydron + tetradecanoate | cytosol | 3.1.2.2 | GBDBDDFG_03329 | -
fatty-acid-CoA ligase (octadecenoate transport via vectoral Co-A coupling) | ATP(4-) [cytosol] + coenzyme A(4-) [cytosol] + hydron [periplasm] + oleate [periplasm] → adenosine 5'-monophosphate(2-) [cytosol] + hydron [cytosol] + oleoyl-CoA(4-) [cytosol] + diphosphate(3-) [cytosol] | several | - | GBDBDDFG_01964 or GBDBDDFG_02071 | -
fatty-acid-CoA thioesterase (octadecenoate) | water + oleoyl-CoA(4-) → coenzyme A(4-) + hydron + oleate | cytosol | - | GBDBDDFG_03329 | -
fatty-acid-CoA ligase (tetradecenoate transport via vectoral Co-A coupling) | ATP(4-) [cytosol] + coenzyme A(4-) [cytosol] + hydron [periplasm] + myristoleate [periplasm] → adenosine 5'-monophosphate(2-) [cytosol] + hydron [cytosol] + diphosphate(3-) [cytosol] + (9Z)-myristoleoyl-CoA(4-) [cytosol] | several | - | GBDBDDFG_02071 or GBDBDDFG_01964 | -
fatty-acid-CoA thioesterase (tetradecenoate) | water + (9Z)-myristoleoyl-CoA(4-) → coenzyme A(4-) + hydron + myristoleate | cytosol | - | GBDBDDFG_03329 | -
fatty-acid-CoA ligase (hexadecenoate transport via vectoral Co-A coupling) | ATP(4-) [cytosol] + coenzyme A(4-) [cytosol] + hydron [periplasm] + palmitoleate [periplasm] → adenosine 5'-monophosphate(2-) [cytosol] + hydron [cytosol] + palmitoleoyl-CoA(4-) [cytosol] + diphosphate(3-) [cytosol] | several | - | GBDBDDFG_01964 or GBDBDDFG_02071 | -
fatty-acid-CoA thioesterase (hexadecenoate) | water + palmitoleoyl-CoA(4-) → coenzyme A(4-) + hydron + palmitoleate | cytosol | - | GBDBDDFG_03329 | -
glutamine-fructose-6-phosphate transaminase | beta-D-fructofuranose 6-phosphate(2-) + L-glutamine → alpha-D-glucosamine 6-phosphate(1-) + L-glutamate(1-) | cytosol | 2.6.1.16 | GBDBDDFG_04392 | -
Ethanolamine ammonia-lyase | ethanolaminium(1+) → acetaldehyde + ammonium | cytosol | 4.3.1.7 | GBDBDDFG_01266 and GBDBDDFG_01267 | -
myo-inositol 1-phosphatase | water + 1D-myo-inositol 1-phosphate(2-) → myo-inositol + hydrogenphosphate | cytosol | 3.1.3.25 | GBDBDDFG_01175 | -
undecaprenyl-diphosphatase | water + ditrans,polycis-undecaprenyl diphosphate(3-) → hydron + hydrogenphosphate + ditrans,polycis-undecaprenyl phosphate(2-) | cytosol | - | GBDBDDFG_02923 or GBDBDDFG_02464 or GBDBDDFG_00638 | -
undecaprenyl-diphosphatase (periplasm) | water + ditrans,polycis-undecaprenyl diphosphate(3-) → hydron + hydrogenphosphate + ditrans,polycis-undecaprenyl phosphate(2-) | periplasm | - | GBDBDDFG_02464 or GBDBDDFG_00638 or GBDBDDFG_02923 | -
5-keto-4-deoxyuronate isomerase | 5-dehydro-4-deoxy-D-glucuronate → 3-deoxy-D-glycero-hexo-2,5-diulosonate | cytosol | - | GBDBDDFG_00893 | -
UDPgalactopyranose mutase | UDP-alpha-D-galactose(2-) → UDP-alpha-D-galactofuranose(2-) | cytosol | 5.4.99.9 | GAP | -